1321940.5 (emmamglass/PATHGENN), a genome-scale metabolic model of Helicobacter pylori UM066: subsystems with one or two reactions
The model file names no subsystems; reactions are grouped by the subsystem or pathway that their identifiers have in BiGG, VMH, KEGG or MetaCyc, so a group may be only a fragment of its pathway.
Gene identifiers with a prefix, such as hpyu:K751_02745, appear to be sequence matches in KEGG and can belong to other species.

D-Alanine metabolism
- L-Alanine ⇌ D-Alanine in the cytosol. ALAR (EC 5.1.1.1), encoded by hpyu:K751_02745.
- ATP + 2 D-Alanine → ADP + Phosphate + H+ + Ala-Ala in the cytosol. ALAALAr (EC 6.3.2.4), encoded by hpx:HMPREF0462_0672.

molybdenum cofactor biosynthesis
- Molybdopterin + ATP ⇌ 5'-O-{[({[(5aR,8R,9aR)-2-amino-4-oxo-6-sulfanyl-7-sulfido-3,5,5a,8,9a,10-hexahydro-4H-pyrano[3,2-g]pteridin-8-yl]methoxy}phosphinato)oxy]phosphinato}adenosine + PPi in the cytosol. ATP:molybdopterin adenylyltransferase (EC 2.7.7.75), encoded by hpb:HELPY_0561.
- Molybdate + 5'-O-{[({[(5aR,8R,9aR)-2-amino-4-oxo-6-sulfanyl-7-sulfido-3,5,5a,8,9a,10-hexahydro-4H-pyrano[3,2-g]pteridin-8-yl]methoxy}phosphinato)oxy]phosphinato}adenosine + H+ ⇌ Mo-molybdopterin + AMP + H2O in the cytosol. Adenylyl-Molybdopterin:Molybdate Molybdate Transferase (Amp-Forming) (EC 2.10.1.1), encoded by fpl:Ferp_1948 or iva:Isova_2221 or aai:AARI_04680 or hpyd:HPOKI128_00945 or hen:HPSNT_01015.

enterobacterial common antigen biosynthesis
- UDP-N-acetylglucosamine + Undecaprenylphosphate ⇌ Undecaprenyl diphospho N-acetyl-glucosamine + UMP in the cytosol. Udp-N-Acetyl-D-Glucosamine:Undecaprenyl-Phosphate N-Acetyl-D-Glucosamine Phosphotransferase (EC 2.7.8.33), encoded by hpyg:HPOKI673_00050 or hhp:HPSH112_08135.

cyanate degradation
- H2CO3 + H+ ⇌ H2O + CO2 in the cytosol. Carbonic acid hydro-lyase (EC 4.2.1.1), encoded by asip:AQUSIP_11000 or hpz:HPKB_0004 or hpj:jhp_0004 or hpyu:K751_01670 or arq:BWQ92_12045.

Cyanoamino acid metabolism
- Formamide + H2O → Formate + NH3 in the cytosol. Formamidase (EC 3.5.1.49), encoded by hpg:HPG27_1182.
- L-3-Cyanoalanine + L-Glutamate ⇌ gamma-Glutamyl-beta-cyanoalanine + H2O in the cytosol. (5-Glutamyl)-peptide:amino-acid 5-glutamyltransferase (EC 2.3.2.2), encoded by hpyu:K751_02045.

Aminoacyl-tRNA biosynthesis
- L-Glutamine + Glu-tRNA(Gln) + H2O + ATP ⇌ Gln-tRNA(Gln) + ADP + Phosphate + L-Glutamate + H+ in the cytosol. Glu-Trna(Gln):L-Glutamine Amido-Ligase(Adp-Forming) (EC 6.3.5.7), encoded by hpyu:K751_04870 or hpyu:K751_04085 or hpyu:K751_02565.
- Asn-tRNA(Asn) + ADP + Phosphate + L-Glutamate + 2 H+ ⇌ Asp-tRNA(Asn) + H2O + ATP + L-Glutamine in the cytosol. Asp-tRNA(Asn):L-glutamine amido-ligase (ADP-forming) (EC 6.3.5.6), encoded by hpyu:K751_04870 or hpyu:K751_04085 or hpyu:K751_02565.

Sphingolipid metabolism
- Sulfatide + H2O ⇌ Cerebroside + Sulfate + H+ in the cytosol. Sulfatide sulfohydrolase (EC 3.1.6.1, 3.1.6.8), encoded by vir:X953_15095.

Steroid hormone biosynthesis
- Estrone 3-sulfate + H2O → Estrone + Sulfate + H+ in the cytosol. Estrone 3-sulfate sulfohydrolase (EC 3.1.6.1, 3.1.6.2), encoded by vir:X953_15095.

Biosynthesis of unsaturated fatty acids
- 3-Oxostearoyl-CoA + NADPH + H+ ⇌ 3-Hydroxystearoyl-CoA + NADP in the cytosol. rxn07573 (EC 1.1.1.-), encoded by hpyu:K751_03425 or pmx:PERMA_1399.

beta-alanine biosynthesis II
- ATP + CoA + Propionate → PPi + AMP + H+ + Propionyl-CoA in the cytosol. Propionate--Coa Ligase (EC 6.2.1.1, 6.2.1.17), encoded by hpyu:K751_05445 or lok:Loa_02491.

Streptomycin biosynthesis
- D-Glucose + ATP ⇌ ADP + H+ + D-glucose-6-phosphate in the cytosol. Hexokinase (EC 2.7.1.1, 2.7.1.2), encoded by hef:HPF16_1045.
- L-Inositol + NAD ⇌ 2-Inosose + NADH + H+ in the cytosol. myo-Inositol:NAD+ 2-oxidoreductase (EC 1.1.1.18), encoded by brz:CFK38_02575.

Lysine degradation
- gamma-butyrobetaine + O2 + 2-Oxoglutarate → Succinate + D-Carnitine + CO2 in the cytosol. 4-Trimethylammoniobutanoate,2-oxoglutarate:oxygen oxidoreductase (3-hydroxylating) (EC 1.14.11.1), encoded by hpo:HMPREF4655_21349.

beta-Alanine metabolism
- L-Aspartate + H+ → beta-Alanine + CO2 in the cytosol. L-Aspartate 1-Carboxy-Lyase (Beta-Alanine-Forming) (EC 4.1.1.11, 4.1.1.15), encoded by hey:MWE_1561 or hpyl:HPOK310_1242.
- Pantoate + ATP + beta-Alanine → PAN + PPi + AMP + 2 H+ in the cytosol. Pantoate:Beta-Alanine Ligase (Amp-Forming) (EC 6.3.2.1), encoded by hpyu:K751_07730.

S-methyl-5'-thioadenosine degradation III
- 5-Methylthioadenosine + H2O + H+ ⇌ 5'-Deoxy-5'-methylthioinosine + NH3 in the cytosol. S-Methyl-5'-Thioadenosine Amidohydrolase (EC 3.5.4.31), encoded by mig:Metig_0166.

Tryptophan metabolism
- 2 3-Hydroxyanthranilate + 4 O2 → 2 O2- + Cinnavalininate + 2 H2O2 + 2 H+ in the cytosol. Hydorogen-peroxide:hydrogen-peroxide oxidoreductase (EC 1.11.1.21, 1.11.1.6), encoded by hpc:HPPC_02355 or hpyu:K751_05080.
- Indole-3-acetamide + H2O → Indoleacetate + NH3 in the cytosol. Indole Acetamide Hydrolase (EC 3.5.1.4), encoded by vei:Veis_0353 or hpyu:K751_05970.

Starch and sucrose metabolism
- UDPglucuronate ⇌ UDPgalacturonate in the cytosol. UDP glucuronic epimerase (EC 5.1.3.6), encoded by deo:CAY53_10930.
- beta-D-Glucose 1-phosphate ⇌ beta-D-Glucose 6-phosphate in the cytosol. beta-D-Glucose 1-phosphate 1,6-phosphomutase (EC 5.4.2.6), encoded by dds:Ddes_2045.

Synthesis and degradation of ketone bodies
- Acetoacetate + Succinyl-CoA ⇌ Acetoacetyl-CoA + Succinate in the cytosol. Succinyl-Coa:Acetoacetate Coa-Transferase (EC 2.8.3.5), encoded by hpyu:K751_03925 or hpyu:K751_03930 or bfv:C628_06315.

Styrene degradation
- Acrylamide + H2O → Acrylate + NH3 in the cytosol. Acrylamidase (EC 3.5.1.4), encoded by vei:Veis_0353 or hpyu:K751_05970.

Limonene and pinene degradation
- Perillyl alcohol + NAD ⇌ Perillaldehyde + NADH + H+ in the cytosol. Perillyl-alcohol:NAD+ oxidoreductase (EC 1.1.1.144), encoded by ag:AAC25032.

Pentose and glucuronate interconversions
- UTP + Glucose-1-phosphate ⇌ PPi + UDP-glucose in the cytosol. GALU (EC 2.7.7.9), encoded by hpyu:K751_04150.

Metabolism of xenobiotics by cytochrome P450
- Chloral hydrate + NADH + H+ ⇌ Trichloroethanol + H2O + NAD in the cytosol. Trichloroethanol:NAD+ oxidoreductase (EC 1.1.1.1), encoded by hya:HY04AAS1_1631.

Chloroalkane and chloroalkene degradation
- cis-3-Chloro-2-propene-1-ol + NAD ⇌ cis-3-Chloroallyl aldehyde + NADH + H+ in the cytosol. cis-3-Chloro-2-propene-1-ol:NAD+ oxidoreductase (EC 1.1.1.1), encoded by hya:HY04AAS1_1631.

Naphthalene degradation
- (2-Naphthyl)methanol + NAD ⇌ 2-Naphthaldehyde + NADH + H+ in the cytosol. Alcohol:Nad+ Oxidoreductase (EC 1.1.1.1), encoded by hya:HY04AAS1_1631.
- 1-Naphthalenemethanol + NAD ⇌ 1-Naphthaldehyde + NADH + H+ in the cytosol. 1-Hydroxymethylnaphthalene:Nad+ Oxidoreductase (EC 1.1.1.1), encoded by hya:HY04AAS1_1631.

Fatty Acid Degradation
- 1-Alcohol + NAD ⇌ RCHO + NADH + H+ in the cytosol. primary_alcohol:NAD+ oxidoreductase (EC 1.1.1.1, 1.1.1.71), encoded by hya:HY04AAS1_1631.
- 2 Acetyl-CoA ⇌ CoA + Acetoacetyl-CoA in the cytosol. Acetyl-Coa C-Acyltransferase, Putative / 3-Ketoacyl-Coa Thiolase, Putative (EC 2.3.1.9), encoded by hpyu:K751_03935.

Tyrosine metabolism
- 3,4-Dihydroxymandelaldehyde + NADH + H+ ⇌ 3,4-Dihydroxyphenylethyleneglycol + NAD in the cytosol. 3,4-Dihydroxyphenylglycolaldehyde Reductase (EC 1.1.1.1), encoded by hya:HY04AAS1_1631.

Retinol metabolism
- Retinol + NAD ⇌ Retinal + NADH + H+ in the cytosol. Retinol Dehydrogenase (EC 1.1.1.1, 1.1.1.105), encoded by hya:HY04AAS1_1631.

Carbon fixation in photosynthetic organisms
- D-fructose-6-phosphate + Glyceraldehyde3-phosphate ⇌ D-Xylulose5-phosphate + D-Erythrose4-phosphate in the cytosol. Transketolase, Putative (EC 2.2.1.1), encoded by hpyu:K751_05655.
- D-Erythrose4-phosphate + Glycerone-phosphate ⇌ Sedoheptulose 1,7-bisphosphate in the cytosol. Sedoheptulose 1,7-Bisphosphate D-Glyceraldehyde-3-Phosphate-Lyase (EC 4.1.2.-, 4.1.2.13), encoded by hpc:HPPC_00890.

superpathway of seleno-compound metabolism
- O-Acetyl-L-serine + Selenide ⇌ Selenocysteine + Acetate in the cytosol. O3-Acetyl-L-serine acetate-lyase (adding hydrogen sulfide) (EC 2.5.1.47), encoded by hpyu:K751_07095.

Glycosphingolipid biosynthesis - ganglio series
- GM2 + H2O ⇌ N-Acetyl-beta-D-galactosamine + GM3 in the cytosol. N-Acetyl-D-galactosaminyl-(N-acetylneuraminyl)-D-galactosyl-D- glucosylceramide N-acetylhexosaminohydrolase (EC 3.2.1.52), encoded by gdj:Gdia_1396.

Biosynthesis of ansamycins
- Aminofructose 6-phosphate + ribose-5-phosphate ⇌ Iminoerythrose 4-phosphate + Sedoheptulose7-phosphate in the cytosol. 1-deoxy-1-imino-D-erythrose 4-phosphate synthase (EC 2.2.1.1), encoded by hpyu:K751_05655.

Kdo transfer to lipid IVA III (Chlamydia)
- CMP-KDO + kdo2-lipid iva ⇌ Kdo3-lipid IVA + CMP + H+ in the cytosol. Cmp-3-Deoxy-D-Manno-Oct-2-Ulosonate:(Kdo)2-Lipid Iva 3-Deoxy-D-Manno-Oct-2-Ulosonate Transferase [(2->8) Glycosidic Bond-Forming] (EC 2.4.99.14), encoded by gdj:Gdia_3122 or hpyu:K751_02650 or hhl:Halha_2401.

Phenylpropanoid biosynthesis
- 4-Coumarate + H+ → 4-Vinylphenol + CO2 in the cytosol. phenylacrylic acid decarboxylase (EC 4.1.1.-), encoded by hpd:KHP_1327.
- Caffeate + H+ → 3,4-Dihydroxystyrene + CO2 in the cytosol. rxn02415 (EC 4.1.1.-), encoded by hpd:KHP_1327.

Benzoate degradation
- 2-Hydroxymuconate ⇌ 4-Oxalocrotonate in the cytosol. 4-oxalocrotonate tautomerase (EC 5.3.2.-, 5.3.2.6), encoded by hhp:HPSH112_04800.

Xylene degradation
- 2-Hydroxy-5-methyl-cis,cis-muconate ⇌ 2-Oxo-5-methyl-cis-muconate in the cytosol. 2-Hydroxy-5-Methyl-Cis,Cis-Muconate 2-Oxo-5-Methyl-Cis-Muconate Isomerase (EC 5.3.2.-), encoded by hhp:HPSH112_04800.

superpathway of (Kdo)2-lipid A biosynthesis
- D-Ribulose5-phosphate ⇌ D-Arabinose5-phosphate in the cytosol. D-Arabinose-5-Phosphate Aldose-Ketose-Isomerase (EC 5.3.1.13), encoded by hpyu:K751_00670.

base-degraded thiamine salvage
- NH3 + Toxopyrimidine → (4-amino-2-methylpyrimidin-5-yl)methanaminium + H2O + H+ in the cytosol. 4-amino-5-aminomethyl-2-methylpyrimidine aminohydrolase (EC 3.5.99.2), encoded by hpyu:K751_01175.

Fatty acid elongation
- Butyryl-CoA + Acetyl-CoA ⇌ 3-Oxohexanoyl-CoA + CoA in the cytosol. Acetyl-Coa C-Acyltransferase, Putative / 3-Ketoacyl-Coa Thiolase, Putative (EC 2.3.1.16, 2.3.1.9), encoded by hpyu:K751_03935.

Inositol phosphate metabolism
- (+)-chiro-inositol + NAD ⇌ (2R,3R,4S,5S,6R)-2,3,4,5,6-pentahydroxycyclohexanone + NADH + H+ in the cytosol. D-Chiro-Inositol:Nad+ Oxidoreductase (EC 1.1.1.18, 1.1.1.369), encoded by brz:CFK38_02575.

Galactose metabolism
- UDP-glucose ⇌ UDP-galactose in the cytosol. 4-epimerase (EC 5.1.3.2), encoded by hpyu:K751_02185.

nitrogen fixation II (flavodoxin)
- N2 + 6 Reduced-flavodoxins + H2O + ATP + 7 H+ ⇌ 6 Oxidized-flavodoxins + ADP + Phosphate + 2 NH3 in the cytosol. Reduced Flavodoxin:Dinitrogen Oxidoreductase (Atp-Hydrolysing) (EC 1.19.6.1), no gene assigned.

nitrite-dependent anaerobic methane oxidation
- 2 NO ⇌ O2 + N2 in the cytosol. R09996, no gene assigned.

iron reduction and absorption
- 2 Fe2+ [extracellular] ⇌ 2 Fe2+ [cytosol]. RXN-9458.ce, no gene assigned.

nitrate reduction I (denitrification)
- Nitrite [extracellular] + Nitrate [extracellular] ⇌ Nitrite [cytosol] + Nitrate [cytosol]. Trans-Rxn0-239.Cp, no gene assigned.

nitrogen fixation I (ferredoxin)
- 8 Reduced-ferredoxins + 16 H2O + 16 ATP + N2 ⇌ 8 Oxidized-ferredoxins + 16 ADP + 16 Phosphate + 2 NH3 + 6 H+ + H2 in the cytosol. NITROGENASE-RXN (EC 1.18.6.1), no gene assigned.

oxalate degradation I
- Oxalate + 2 Oxidized-ferredoxins ⇌ 2 CO2 + 2 Reduced-ferredoxins in the cytosol. rxn45616_c (EC 1.2.7.10), no gene assigned.

archaetidylserine and archaetidylethanolamine biosynthesis
- (2S)-2,3-bis{[(3R,7R,11R)-3,7,11,15-tetramethylhexadecyl]oxy}propyl phosphate + 16 Oxidized-ferredoxins ⇌ 2,3-Bis-O-(geranylgeranyl)glycerol 1-phosphate + 16 H+ + 16 Reduced-ferredoxins in the cytosol. rxn45744_c, no gene assigned.
- 8 NAD(P)+ + (2S)-2,3-bis{[(3R,7R,11R)-3,7,11,15-tetramethylhexadecyl]oxy}propyl phosphate ⇌ 8 H+ + 2,3-Bis-O-(geranylgeranyl)glycerol 1-phosphate + 8 NADH-P-OR-NOP in the cytosol. rxn46348_c (EC 1.3.1.101), no gene assigned.

L-lysine biosynthesis I
- Pyruvate + L-Aspartate4-semialdehyde → 2 H2O + H+ + Dihydrodipicolinate in the cytosol. Dihydrodipicolinic Acid Synthase (EC 4.2.1.52), no gene assigned.

L-methionine biosynthesis IV (archaea)
- 3 H+ + H2S + L-Aspartate4-semialdehyde + 2 Reduced-ferredoxins ⇌ H2O + Homocysteine + 2 Oxidized-ferredoxins in the cytosol. rxn41427_c (EC 2.8.1.m), no gene assigned.